Transport, extracellular in Yersinia enterocolitica subsp. enterocolitica 8081
Subsystem of KBase model GCF_000009345.1, a genome-scale metabolic model of Yersinia enterocolitica subsp. enterocolitica 8081. It holds 4 reactions and 4 genes.
The model file names no subsystems; reactions are grouped by the subsystem or pathway that their identifiers have in BiGG, VMH, KEGG or MetaCyc, so a group may be only a fragment of its pathway.

1. Na+/Proline-L symporter
   L-Proline [extracellular space] + Na+ [extracellular space] ⇌ L-Proline [cytosol] + Na+ [cytosol]
   Genes: YE1934

2. calcium transport in/out via proton antiporter, EC 2.A.19.-.-
   Ca2+ [cytosol] + H+ [extracellular space] ⇌ Ca2+ [extracellular space] + H+ [cytosol]
   Genes: YE2477

3. L-lysine reversible transport via proton symport
   L-Lysine [extracellular space] + H+ [extracellular space] ⇌ L-Lysine [cytosol] + H+ [cytosol]
   Genes: YE1458

4. phosphate transport in/out via three Na+ symporter, EC 2.A.58.-.-
   Phosphate [extracellular space] + 3 Na+ [extracellular space] ⇌ Phosphate [cytosol] + 3 Na+ [cytosol]
   Genes: YE3591